# Microbial metabolism in diverse environments - Helicobacter pylori v225d
KEGG pathway hpv01120
Organism: Helicobacter pylori v225d (Prokaryotes > Bacteria > Campylobacterota > Helicobacter)
The steps and any description are KEGG's general ones. This genome's genes are matched to them by orthology.
Only part of this genome's gene assignments is listed here.
Class: Pathway map

Pentose phosphate pathway, non-oxidative phase, fructose-6P => ribose-5P (module M00007, complete in this genome):
1) D-Fructose 6-phosphate + D-Glyceraldehyde 3-phosphate <=> D-Erythrose 4-phosphate + D-Xylulose 5-phosphate (R01067, EC 2.2.1.1). Catalysed by transketolase: tkt (HPV225_0379).
2) D-Erythrose 4-phosphate + D-Fructose 6-phosphate <=> Sedoheptulose 7-phosphate + D-Glyceraldehyde 3-phosphate. Sedoheptulose 7-phosphate + D-Glyceraldehyde 3-phosphate <=> D-Erythrose 4-phosphate + D-Fructose 6-phosphate (R08575, EC 2.2.1.2). Catalysed by transaldolase: tal (HPV225_1520).
3) Sedoheptulose 7-phosphate + D-Glyceraldehyde 3-phosphate <=> D-Ribose 5-phosphate + D-Xylulose 5-phosphate (R01641, EC 2.2.1.1). Catalysed by transketolase: tkt.
4) D-Xylulose 5-phosphate <=> D-Ribulose 5-phosphate. D-Ribulose 5-phosphate <=> D-Xylulose 5-phosphate (R01529, EC 5.1.3.1). Catalysed by ribulose-phosphate 3-epimerase: rpe (HPV225_1473).
5) D-Ribulose 5-phosphate <=> D-Ribose 5-phosphate. D-Ribose 5-phosphate <=> D-Ribulose 5-phosphate (R01056, EC 5.3.1.6). Catalysed by ribose 5-phosphate isomerase B: rpiB (HPV225_0580).

Entner-Doudoroff pathway, glucose-6P => glyceraldehyde-3P + pyruvate (module M00008, complete in this genome):
1) beta-D-Glucose 6-phosphate <=> D-Glucono-1,5-lactone 6-phosphate. beta-D-Glucose 6-phosphate + NADP+ <=> D-Glucono-1,5-lactone 6-phosphate + NADPH + H+ (R02736, EC 1.1.1.363, 1.1.1.49). Catalysed by glucose-6-phosphate 1-dehydrogenase: HPV225_1119.
2) D-Glucono-1,5-lactone 6-phosphate <=> 6-Phospho-D-gluconate. D-Glucono-1,5-lactone 6-phosphate + H2O <=> 6-Phospho-D-gluconate (R02035, EC 3.1.1.31). Catalysed by 6-phosphogluconolactonase: pgl (HPV225_1120).
3) 6-Phospho-D-gluconate <=> 2-Dehydro-3-deoxy-6-phospho-D-gluconate. 6-Phospho-D-gluconate <=> 2-Dehydro-3-deoxy-6-phospho-D-gluconate + H2O (R02036, EC 4.2.1.12). Catalysed by phosphogluconate dehydratase: edd (HPV225_1118).
4) 2-Dehydro-3-deoxy-6-phospho-D-gluconate <=> D-Glyceraldehyde 3-phosphate + Pyruvate (R05605, EC 4.1.2.14). Catalysed by 2-dehydro-3-deoxyphosphogluconate aldolase / (4S)-4-hydroxy-2-oxoglutarate aldolase: eda (HPV225_1117).

Phosphate acetyltransferase-acetate kinase pathway, acetyl-CoA => acetate (module M00579, complete in this genome):
1) Acetyl-CoA <=> Acetyl phosphate. Acetyl-CoA + Orthophosphate <=> CoA + Acetyl phosphate (R00230, EC 2.3.1.8). Catalysed by phosphate acetyltransferase: pta (HPV225_0925).
2) Acetyl phosphate <=> Acetate. ATP + Acetate <=> ADP + Acetyl phosphate (R00315, EC 2.7.2.1). Catalysed by acetate kinase: ackA (HPV225_0924).

Reductive pentose phosphate cycle (Calvin cycle) (module M00165, partly present):
1) CO2 + D-Ribulose 1,5-bisphosphate <=> 3-Phospho-D-glycerate. Reaction R00024.
2) 3-Phospho-D-glycerate <=> 3-Phospho-D-glyceroyl phosphate. ATP + 3-Phospho-D-glycerate <=> ADP + 3-Phospho-D-glyceroyl phosphate (R01512, EC 2.7.2.3). Catalysed by phosphoglycerate kinase: HPV225_1383.
3) 3-Phospho-D-glyceroyl phosphate <=> D-Glyceraldehyde 3-phosphate. D-Glyceraldehyde 3-phosphate + Orthophosphate + NAD+ <=> 3-Phospho-D-glyceroyl phosphate + NADH + H+ (R01061, EC 1.2.1.12). Catalysed by glyceraldehyde 3-phosphate dehydrogenase (phosphorylating): gap (HPV225_0941), gap (HPV225_1384).
4) D-Glyceraldehyde 3-phosphate <=> Glycerone phosphate (R01015, EC 5.3.1.1). Catalysed by triosephosphate isomerase (TIM): HPV225_0208.
5) D-Glyceraldehyde 3-phosphate + Glycerone phosphate <=> D-Fructose 1,6-bisphosphate. D-Fructose 1,6-bisphosphate <=> Glycerone phosphate + D-Glyceraldehyde 3-phosphate (R01068, EC 4.1.2.13). Catalysed by fructose-bisphosphate aldolase, class II: fba (HPV225_0192).
6) D-Fructose 1,6-bisphosphate <=> D-Fructose 6-phosphate. D-Fructose 1,6-bisphosphate + H2O <=> D-Fructose 6-phosphate + Orthophosphate (R00762, EC 3.1.3.11). Catalysed by fructose-1,6-bisphosphatase I: HPV225_1474.
7) D-Fructose 6-phosphate + D-Glyceraldehyde 3-phosphate <=> D-Erythrose 4-phosphate + D-Xylulose 5-phosphate. Reaction R01067 (tkt), as in step 1 of module M00007.
8) D-Erythrose 4-phosphate + Glycerone phosphate <=> Sedoheptulose 1,7-bisphosphate. Sedoheptulose 1,7-bisphosphate <=> Glycerone phosphate + D-Erythrose 4-phosphate (R01829, EC 4.1.2.13). Catalysed by fructose-bisphosphate aldolase, class II: fba.
9) From the product of step 7: D-Erythrose 4-phosphate + D-Fructose 6-phosphate <=> Sedoheptulose 7-phosphate + D-Glyceraldehyde 3-phosphate. Reaction R08575 (tal), as in step 2 of module M00007.
10) From the product of step 8: Sedoheptulose 1,7-bisphosphate <=> Sedoheptulose 7-phosphate. Reaction R01845.
11) Sedoheptulose 7-phosphate + D-Glyceraldehyde 3-phosphate <=> D-Ribose 5-phosphate + D-Xylulose 5-phosphate. Reaction R01641 (tkt), as in step 3 of module M00007.
12) D-Ribose 5-phosphate <=> D-Ribulose 5-phosphate. Reaction R01056 (rpiB), as in step 5 of module M00007.
13) From the product of step 11: D-Xylulose 5-phosphate <=> D-Ribulose 5-phosphate. Reaction R01529 (rpe), as in step 4 of module M00007.
14) D-Ribulose 5-phosphate <=> D-Ribulose 1,5-bisphosphate. Reaction R01523.

Pentose phosphate pathway (Pentose phosphate cycle) (module M00004, partly present):
1) beta-D-Glucose 6-phosphate <=> D-Glucono-1,5-lactone 6-phosphate. Reaction R02736 (HPV225_1119), as in step 1 of module M00008. Alternatively: beta-D-Glucose 6-phosphate + NAD+ <=> D-Glucono-1,5-lactone 6-phosphate + NADH + H+ (R10907, EC 1.1.1.363). Catalysed by glucose-6-phosphate 1-dehydrogenase: HPV225_1119.
2) D-Glucono-1,5-lactone 6-phosphate <=> 6-Phospho-D-gluconate. Reaction R02035 (pgl), as in step 2 of module M00008.
3) 6-Phospho-D-gluconate <=> D-Ribulose 5-phosphate. Reaction R01528 or R10221.
4) D-Ribulose 5-phosphate <=> D-Xylulose 5-phosphate. Reaction R01529 (rpe), as in step 4 of module M00007.
5) From the product of step 3: D-Ribulose 5-phosphate <=> D-Ribose 5-phosphate. Reaction R01056 (rpiB), as in step 5 of module M00007.
6) D-Ribose 5-phosphate + D-Xylulose 5-phosphate <=> Sedoheptulose 7-phosphate + D-Glyceraldehyde 3-phosphate. Reaction R01641 (tkt), as in step 3 of module M00007.
7) Sedoheptulose 7-phosphate + D-Glyceraldehyde 3-phosphate <=> D-Erythrose 4-phosphate + D-Fructose 6-phosphate. Reaction R08575 (tal), as in step 2 of module M00007.
8) D-Erythrose 4-phosphate + D-Xylulose 5-phosphate <=> D-Fructose 6-phosphate + D-Glyceraldehyde 3-phosphate. Reaction R01067 (tkt), as in step 1 of module M00007.
9) D-Fructose 6-phosphate <=> alpha-D-Glucose 6-phosphate. alpha-D-Glucose 6-phosphate <=> D-Fructose 6-phosphate (R13199, EC 5.3.1.9). Catalysed by glucose-6-phosphate isomerase: HPV225_1188.
10) alpha-D-Glucose 6-phosphate <=> beta-D-Glucose 6-phosphate (R02739, EC 5.3.1.9). Catalysed by glucose-6-phosphate isomerase: HPV225_1188.

Reductive citrate cycle (Arnon-Buchanan cycle) (module M00173, partly present):
1) Acetyl-CoA <=> Pyruvate. 2 Reduced ferredoxin + Acetyl-CoA + CO2 + 2 H+ <=> 2 Oxidized ferredoxin + Pyruvate + CoA (R01196, EC 1.2.7.1, 1.2.7.11). Catalysed by pyruvate ferredoxin oxidoreductase alpha subunit: HPV225_1129; pyruvate ferredoxin oxidoreductase beta subunit: HPV225_1130; pyruvate ferredoxin oxidoreductase delta subunit: HPV225_1128; pyruvate ferredoxin oxidoreductase gamma subunit: HPV225_1127; 2-oxoglutarate/2-oxoacid ferredoxin oxidoreductase subunit alpha: HPV225_0596; 2-oxoglutarate/2-oxoacid ferredoxin oxidoreductase subunit beta: HPV225_0597.
2) Pyruvate <=> Phosphoenolpyruvate. ATP + Pyruvate + H2O <=> AMP + Phosphoenolpyruvate + Orthophosphate (R00199, EC 2.7.9.2). Catalysed by pyruvate, water dikinase: ppsA (HPV225_0131).
3) Phosphoenolpyruvate <=> Oxaloacetate. Reaction R00345.
4) Oxaloacetate <=> (S)-Malate. Reaction R00342.
5) (S)-Malate <=> Fumarate. (S)-Malate <=> Fumarate + H2O (R01082, EC 4.2.1.2). Catalysed by fumarate hydratase, class II: fumC (HPV225_1361).
6) Fumarate <=> Succinate. Quinone + Succinate <=> Hydroquinone + Fumarate (R02164, EC 1.3.5.1). Catalysed by succinate dehydrogenase flavoprotein subunit: HPV225_0206; succinate dehydrogenase iron-sulfur subunit: HPV225_0205; succinate dehydrogenase subunit C: HPV225_0207.
7) Succinate <=> Succinyl-CoA. Reaction R00405.
8) Succinyl-CoA <=> 2-Oxoglutarate. 2 Reduced ferredoxin + Succinyl-CoA + CO2 + 2 H+ <=> 2 Oxidized ferredoxin + 2-Oxoglutarate + CoA (R01197, EC 1.2.7.11, 1.2.7.3). Catalysed by 2-oxoglutarate/2-oxoacid ferredoxin oxidoreductase subunit alpha: HPV225_0596; 2-oxoglutarate/2-oxoacid ferredoxin oxidoreductase subunit beta: HPV225_0597; 2-oxoglutarate ferredoxin oxidoreductase subunit delta: HPV225_0595; 2-oxoglutarate ferredoxin oxidoreductase subunit gamma: HPV225_0598.
9) 2-Oxoglutarate <=> Isocitrate. Isocitrate + NADP+ <=> 2-Oxoglutarate + CO2 + NADPH + H+ (R00267, EC 1.1.1.42). Catalysed by isocitrate dehydrogenase: icd (HPV225_0035).
10) Isocitrate <=> cis-Aconitate. Isocitrate <=> cis-Aconitate + H2O (R01900, EC 4.2.1.3). Catalysed by aconitate hydratase 2 / 2-methylisocitrate dehydratase: acnB (HPV225_0790).
11) cis-Aconitate <=> Citrate. Citrate <=> cis-Aconitate + H2O (R01325, EC 4.2.1.3). Catalysed by aconitate hydratase 2 / 2-methylisocitrate dehydratase: acnB.
12) Citrate <=> (3S)-Citryl-CoA. Reaction R01322.
13) (3S)-Citryl-CoA <=> Oxaloacetate + Acetyl-CoA. Reaction R00354.

Further reactions:
* Acetyl-CoA <=> Malonyl-CoA. ATP + Acetyl-CoA + HCO3- <=> ADP + Orthophosphate + Malonyl-CoA (R00742, EC 6.4.1.2). Catalysed by acetyl-CoA carboxylase, biotin carboxylase subunit: accC (HPV225_1101); acetyl-CoA carboxylase carboxyl transferase subunit alpha: accA (HPV225_0563); acetyl-CoA carboxylase carboxyl transferase subunit beta: accD (HPV225_0977); acetyl-CoA carboxylase biotin carboxyl carrier protein: accB (HPV225_1100).
* Acetoacetyl-CoA <=> Acetyl-CoA. 2 Acetyl-CoA <=> CoA + Acetoacetyl-CoA (R00238, EC 2.3.1.9). Catalysed by acetyl-CoA C-acetyltransferase: HPV225_0697.
* 2-Hydroxymuconate <=> gamma-Oxalocrotonate (R03966, EC 5.3.2.6). Catalysed by 4-oxalocrotonate tautomerase: dmpI (HPV225_0944).
* 2-Hydroxy-5-methyl-cis,cis-muconate <=> 2-Oxo-5-methyl-cis-muconate (R05389, EC 5.3.2.6). Catalysed by 4-oxalocrotonate tautomerase: dmpI.
* Oxaloacetate + Acetyl-CoA <=> Citrate. Citrate + CoA <=> Acetyl-CoA + H2O + Oxaloacetate (R00351, EC 2.3.3.1). Catalysed by citrate synthase: gltA (HPV225_0034).
* Isocitrate <=> Oxalosuccinate. Isocitrate + NADP+ <=> Oxalosuccinate + NADPH + H+ (R01899, EC 1.1.1.42). Catalysed by isocitrate dehydrogenase: icd.
* Oxalosuccinate <=> 2-Oxoglutarate. Oxalosuccinate <=> 2-Oxoglutarate + CO2 (R00268, EC 1.1.1.42). Catalysed by isocitrate dehydrogenase: icd.
* 2-Oxoglutarate <=> L-Glutamate. L-Glutamate + NADP+ + H2O <=> 2-Oxoglutarate + Ammonia + NADPH + H+ (R00248, EC 1.4.1.4). Catalysed by glutamate dehydrogenase (NADP+): HPV225_1091.
* Glycine <=> L-Serine. 5,10-Methylenetetrahydrofolate + Glycine + H2O <=> Tetrahydrofolate + L-Serine (R00945, EC 2.1.2.1). Catalysed by glycine hydroxymethyltransferase: HPV225_0199.
* 2-Phospho-D-glycerate <=> Phosphoenolpyruvate. 2-Phospho-D-glycerate <=> Phosphoenolpyruvate + H2O (R00658, EC 4.2.1.11). Catalysed by enolase 1/2/3: eno (HPV225_0169).
* 10-Formyltetrahydrofolate <=> 5,10-Methenyltetrahydrofolate. 5,10-Methenyltetrahydrofolate + H2O <=> 10-Formyltetrahydrofolate + H+ (R01655, EC 3.5.4.9). Catalysed by methylenetetrahydrofolate dehydrogenase (NADP+) / methenyltetrahydrofolate cyclohydrolase: HPV225_0583.
* 5,10-Methenyltetrahydrofolate <=> 5,10-Methylenetetrahydrofolate. 5,10-Methylenetetrahydrofolate + NADP+ <=> 5,10-Methenyltetrahydrofolate + NADPH (R01220, EC 1.5.1.5). Catalysed by methylenetetrahydrofolate dehydrogenase (NADP+) / methenyltetrahydrofolate cyclohydrolase: HPV225_0583.
* L-Aspartate <=> 4-Phospho-L-aspartate. ATP + L-Aspartate <=> ADP + 4-Phospho-L-aspartate (R00480, EC 2.7.2.4). Catalysed by aspartate kinase: HPV225_1262.
* 4-Phospho-L-aspartate <=> L-Aspartate 4-semialdehyde. L-Aspartate 4-semialdehyde + Orthophosphate + NADP+ <=> 4-Phospho-L-aspartate + NADPH + H+ (R02291, EC 1.2.1.11). Catalysed by aspartate-semialdehyde dehydrogenase: asd (HPV225_1217).
* (Z)-But-2-ene-1,2,3-tricarboxylate <=> (2S,3R)-3-Hydroxybutane-1,2,3-tricarboxylate. (2S,3R)-3-Hydroxybutane-1,2,3-tricarboxylate <=> (Z)-But-2-ene-1,2,3-tricarboxylate + H2O (R04425, EC 4.2.1.99). Catalysed by aconitate hydratase 2 / 2-methylisocitrate dehydratase: acnB.
* (S)-Malate <=> Oxaloacetate. (S)-Malate + Quinone <=> Oxaloacetate + Hydroquinone (R00361, EC 1.1.5.4). Catalysed by malate dehydrogenase (quinone): HPV225_0094.
* Glycolate <=> Glyoxylate. Glycolate + Oxygen <=> Glyoxylate + Hydrogen peroxide (R00475, EC 1.1.3.15). Catalysed by glycolate dehydrogenase FAD-linked subunit: glcD (HPV225_0504).
* Glycolate <=> Glyoxylate. Glycolate + Acceptor <=> Glyoxylate + Reduced acceptor (R00476, EC 1.1.99.14). Catalysed by glycolate dehydrogenase FAD-linked subunit: glcD.
* L-Glutamate <=> L-Glutamyl-tRNA(Glu). tRNA(Glu) + L-Glutamate + ATP <=> L-Glutamyl-tRNA(Glu) + Diphosphate + AMP (R05578, EC 6.1.1.17). Catalysed by glutamyl-tRNA synthetase: gltX (HPV225_0475).
* L-Glutamyl-tRNA(Glu) <=> (S)-4-Amino-5-oxopentanoate. L-Glutamyl-tRNA(Glu) + NADPH + H+ <=> (S)-4-Amino-5-oxopentanoate + tRNA(Glu) + NADP+ (R04109, EC 1.2.1.70). Catalysed by glutamyl-tRNA reductase: hemA (HPV225_0257).
* (S)-4-Amino-5-oxopentanoate <=> 5-Aminolevulinate. 5-Aminolevulinate <=> (S)-4-Amino-5-oxopentanoate (R02272, EC 5.4.3.8). Catalysed by glutamate-1-semialdehyde 2,1-aminomutase: hemL (HPV225_0324).
* 5-Aminolevulinate <=> Porphobilinogen. 2 5-Aminolevulinate <=> Porphobilinogen + 2 H2O (R00036, EC 4.2.1.24). Catalysed by porphobilinogen synthase: HPV225_0179.
* Porphobilinogen <=> Hydroxymethylbilane. 4 Porphobilinogen + H2O <=> Hydroxymethylbilane + 4 Ammonia (R00084, EC 2.5.1.61). Catalysed by hydroxymethylbilane synthase: hemC (HPV225_0255).
* Hydroxymethylbilane <=> Uroporphyrinogen III. Hydroxymethylbilane <=> Uroporphyrinogen III + H2O (R03165, EC 4.2.1.75). Catalysed by uroporphyrinogen-III synthase: HPV225_1257.
* 3-Phospho-D-glycerate <=> 3-Phosphonooxypyruvate. 3-Phospho-D-glycerate + NAD+ <=> 3-Phosphonooxypyruvate + NADH + H+ (R01513, EC 1.1.1.95). Catalysed by D-3-phosphoglycerate dehydrogenase / 2-oxoglutarate reductase: serA (HPV225_1072).
* D-Ribose 5-phosphate <=> 5-Phospho-alpha-D-ribose 1-diphosphate. ATP + D-Ribose 5-phosphate <=> AMP + 5-Phospho-alpha-D-ribose 1-diphosphate (R01049, EC 2.7.6.1). Catalysed by ribose-phosphate pyrophosphokinase: prs (HPV225_0750).
* L-Serine <=> O-Acetyl-L-serine. L-Serine + Acetyl-CoA <=> O-Acetyl-L-serine + CoA (R00586, EC 2.3.1.30). Catalysed by serine O-acetyltransferase: cysE (HPV225_1244).
* Hydrogen sulfide + O-Acetyl-L-serine <=> Acetate + L-Cysteine. O-Acetyl-L-serine + Hydrogen sulfide <=> L-Cysteine + Acetate (R00897, EC 2.5.1.47). Catalysed by cysteine synthase: HPV225_0116.
* L-Serine <=> 5,10-Methylenetetrahydromethanopterin. L-Serine + 5,6,7,8-Tetrahydromethanopterin <=> 5,10-Methylenetetrahydromethanopterin + Glycine + H2O (R09099, EC 2.1.2.1). Catalysed by glycine hydroxymethyltransferase: HPV225_0199.
* 2-Phospho-D-glycerate <=> 3-Phospho-D-glycerate (R01518, EC 5.4.2.12). Catalysed by 2,3-bisphosphoglycerate-independent phosphoglycerate mutase: gpmI (HPV225_1000).
* alpha-D-Glucose 6-phosphate <=> beta-D-Fructose 6-phosphate (R02740, EC 5.3.1.9). Catalysed by glucose-6-phosphate isomerase: HPV225_1188.
* 4-Hydroxybenzoate <=> Phenol. 4-Hydroxybenzoate <=> Phenol + CO2 (R01238, EC 4.1.1.61). Catalysed by flavin prenyltransferase: HPV225_1539.
* L-Aspartate 4-semialdehyde <=> (2S,4S)-4-Hydroxy-2,3,4,5-tetrahydrodipicolinate. L-Aspartate 4-semialdehyde + Pyruvate <=> (2S,4S)-4-Hydroxy-2,3,4,5-tetrahydrodipicolinate + H2O (R10147, EC 4.3.3.7). Catalysed by 4-hydroxy-tetrahydrodipicolinate synthase: dapA (HPV225_0455).
* Urea <=> HCO3- + Ammonia. Urea + 2 H2O <=> HCO3- + 2 Ammonia (R13420, EC 3.5.1.5). Catalysed by urease subunit alpha: ureC (HPV225_0078); urease subunit gamma/beta: ureB (HPV225_0079).
* Ammonia <=> L-Glutamine. ATP + L-Glutamate + Ammonia <=> ADP + Orthophosphate + L-Glutamine (R00253, EC 6.3.1.2). Catalysed by glutamine synthetase: glnA (HPV225_0507).
* Acrylic acid <=> Acrylamide. Acrylic acid + Ammonia <=> Acrylamide + H2O (R05551, EC 3.5.1.4). Catalysed by amidase: HPV225_0312.
* D-Glucose 1-phosphate <=> UDP-glucose. UTP + D-Glucose 1-phosphate <=> Diphosphate + UDP-glucose (R00289, EC 2.7.7.9). Catalysed by UTP--glucose-1-phosphate uridylyltransferase: galU (HPV225_0654).
* O-Phospho-L-serine <=> L-Serine. O-Phospho-L-serine + H2O <=> L-Serine + Orthophosphate (R00582, EC 3.1.3.3). Catalysed by phosphoserine phosphatase: serB (HPV225_0660).
* Ethanol <=> Acetaldehyde. Ethanol + NADP+ <=> Acetaldehyde + NADPH + H+ (R00746, EC 1.1.1.2). Catalysed by alcohol dehydrogenase (NADP+): HPV225_1122.
* D-Fructose 1-phosphate <=> Glycerone phosphate. D-Fructose 1-phosphate <=> Glycerone phosphate + D-Glyceraldehyde (R02568, EC 4.1.2.13). Catalysed by fructose-bisphosphate aldolase, class II: fba.
* beta-D-Glucose <=> beta-D-Glucose 6-phosphate. ATP + beta-D-Glucose <=> ADP + beta-D-Glucose 6-phosphate (R01600, EC 2.7.1.2). Catalysed by glucokinase: glk (HPV225_1121).
* alpha-D-Glucose <=> alpha-D-Glucose 6-phosphate. ATP + alpha-D-Glucose <=> ADP + alpha-D-Glucose 6-phosphate (R01786, EC 2.7.1.2). Catalysed by glucokinase: glk.
* D-Glucose 1-phosphate <=> alpha-D-Glucose 6-phosphate (R00959, EC 5.4.2.2). Catalysed by phosphomannomutase / phosphoglucomutase: HPV225_1309.
* L-Homoserine <=> O-Phospho-L-homoserine. ATP + L-Homoserine <=> ADP + O-Phospho-L-homoserine (R01771, EC 2.7.1.39). Catalysed by homoserine kinase: thrB (HPV225_0418).
* O-Phospho-L-homoserine <=> L-Threonine. O-Phospho-L-homoserine + H2O <=> L-Threonine + Orthophosphate (R01466, EC 4.2.3.1). Catalysed by threonine synthase: thrC (HPV225_0107).
* L-Homoserine <=> L-Aspartate 4-semialdehyde. L-Homoserine + NAD+ <=> L-Aspartate 4-semialdehyde + NADH + H+ (R01773, EC 1.1.1.3). Catalysed by homoserine dehydrogenase: HPV225_0841.
* L-Homoserine <=> L-Aspartate 4-semialdehyde. L-Homoserine + NADP+ <=> L-Aspartate 4-semialdehyde + NADPH + H+ (R01775, EC 1.1.1.3). Catalysed by homoserine dehydrogenase: HPV225_0841.
* Trimethylamine N-oxide <=> Trimethylamine. Trimethylamine + 2 Ferricytochrome c + H2O <=> Trimethylamine N-oxide + 2 Ferrocytochrome c + 2 H+ (R02560, EC 1.7.2.3). Catalysed by trimethylamine-N-oxide reductase (cytochrome c): HPV225_1062.
* N-Succinyl-LL-2,6-diaminoheptanedioate <=> LL-2,6-Diaminoheptanedioate. N-Succinyl-LL-2,6-diaminoheptanedioate + H2O <=> Succinate + LL-2,6-Diaminoheptanedioate (R02734, EC 3.5.1.18). Catalysed by succinyl-diaminopimelate desuccinylase: dapE (HPV225_0228).
* LL-2,6-Diaminoheptanedioate <=> meso-2,6-Diaminoheptanedioate (R02735, EC 5.1.1.7). Catalysed by diaminopimelate epimerase: dapF (HPV225_0572).
* meso-2,6-Diaminoheptanedioate <=> L-Lysine. meso-2,6-Diaminoheptanedioate <=> L-Lysine + CO2 (R00451, EC 4.1.1.20). Catalysed by diaminopimelate decarboxylase: lysA (HPV225_0308).
* L-Fuculose 1-phosphate <=> (S)-Lactaldehyde + Glycerone phosphate. L-Fuculose 1-phosphate <=> Glycerone phosphate + (S)-Lactaldehyde (R02262, EC 4.1.2.17). Catalysed by L-fuculose-phosphate aldolase: HPV225_0122.
* D-Allose 6-phosphate <=> D-Allulose 6-phosphate (R09030, EC 5.3.1.6). Catalysed by ribose 5-phosphate isomerase B: rpiB.
* 2,3,4,5-Tetrahydrodipicolinate <=> (2S,4S)-4-Hydroxy-2,3,4,5-tetrahydrodipicolinate. 2,3,4,5-Tetrahydrodipicolinate + NAD+ + H2O <=> (2S,4S)-4-Hydroxy-2,3,4,5-tetrahydrodipicolinate + NADH + H+ (R04198, EC 1.17.1.8). Catalysed by 4-hydroxy-tetrahydrodipicolinate reductase: dapB (HPV225_0505).
* 2,3,4,5-Tetrahydrodipicolinate <=> (2S,4S)-4-Hydroxy-2,3,4,5-tetrahydrodipicolinate. 2,3,4,5-Tetrahydrodipicolinate + NADP+ + H2O <=> (2S,4S)-4-Hydroxy-2,3,4,5-tetrahydrodipicolinate + NADPH + H+ (R04199, EC 1.17.1.8). Catalysed by 4-hydroxy-tetrahydrodipicolinate reductase: dapB.
* 2,3,4,5-Tetrahydrodipicolinate <=> N-Succinyl-2-L-amino-6-oxoheptanedioate. Succinyl-CoA + 2,3,4,5-Tetrahydrodipicolinate + H2O <=> CoA + N-Succinyl-2-L-amino-6-oxoheptanedioate (R04365, EC 2.3.1.117). Catalysed by 2,3,4,5-tetrahydropyridine-2,6-dicarboxylate N-succinyltransferase: HPV225_0634.
* 2-Phenylacetamide <=> Phenylacetic acid. 2-Phenylacetamide + H2O <=> Phenylacetic acid + Ammonia (R02540, EC 3.5.1.4). Catalysed by amidase: HPV225_0312.
* Benzamide <=> Benzoate. Benzamide + H2O <=> Benzoate + Ammonia (R05590, EC 3.5.1.4). Catalysed by amidase: HPV225_0312.
* 2,4-Diamino-6-nitrotoluene <=> 2,4-Diamino-6-hydroxylaminotoluene (R08034, EC 1.2.7.1). Catalysed by pyruvate ferredoxin oxidoreductase alpha subunit: HPV225_1129; pyruvate ferredoxin oxidoreductase beta subunit: HPV225_1130; pyruvate ferredoxin oxidoreductase delta subunit: HPV225_1128; pyruvate ferredoxin oxidoreductase gamma subunit: HPV225_1127.

Modules complete in this genome:
* Pentose phosphate pathway, non-oxidative phase, fructose-6P => ribose-5P (M00007)
* Entner-Doudoroff pathway, glucose-6P => glyceraldehyde-3P + pyruvate (M00008)
* Phosphate acetyltransferase-acetate kinase pathway, acetyl-CoA => acetate (M00579)
